One subsystem of SRR9220107.asm1 (Gibbons-Lab/2021_microbiome_course_data), a genome-scale metabolic model of an organism or community that the file does not name: 8 reactions and 16 genes.
The model file names no subsystems; reactions are grouped by the subsystem or pathway that their identifiers have in BiGG, VMH, KEGG or MetaCyc, so a group may be only a fragment of its pathway.

reaction | equation | compartment | EC | gene rule | PMID
Aminoacetone:oxygen oxidoreductase(deaminating)(flavin-containing) | Aminoacetone + H2O + O2 → Hydrogen peroxide + Methylglyoxal + Ammonium | cytosol | 1.4.3.21, 1.4.3.4, 1.4.3.6 | - | -
Aldose reductase (methylglyoxal) | H+ + Methylglyoxal + NADPH → Acetol cytosol + NADP+ | cytosol | 1.1.1.- | k141_115_15 or k141_115_24 or k141_188_5 or k141_1_11 or k141_214_77 or k141_218_91 or k141_256_39 or k141_35_1 or k141_48_89 | -
Glyoxalase III | H2O + Methylglyoxal → H+ + D-Lactate | cytosol | 4.2.1.130 | k141_56_68 | -
D-Lactaldehyde:NAD+ 1-oxidoreductase | H+ + Methylglyoxal + NADH → D-Lactaldehyde + NAD+ | cytosol | 1.1.1.78, 1.1.1.79 | k141_115_24 or k141_256_39 or k141_5_51 | -
Lacaldehyde reductase (R-propane-1,2-diol forming) | H+ + D-Lactaldehyde + NADH ⇌ (R)-Propane-1,2-diol + NAD+ | cytosol | 1.1.1.77 | k141_115_24 or k141_256_77 | -
Lactoylglutathione lyase | Reduced glutathione + Methylglyoxal → (R)-S-Lactoylglutathione | cytosol | 4.4.1.5 | k141_214_44 or k141_56_68 or k141_86_2 | -
Hydroxyacylglutathione hydrolase | H2O + (R)-S-Lactoylglutathione → Reduced glutathione + H+ + D-Lactate | cytosol | 3.1.2.6 | k141_218_86 or k141_56_68 | -
Methylglyoxal synthase | Dihydroxyacetone phosphate → Methylglyoxal + Phosphate | cytosol | 4.2.3.3 | k141_200_162 (can also be spontaneous) | -

Genes: k141_115_15, k141_115_24, k141_188_5, k141_1_11, k141_214_77, k141_218_91, k141_256_39, k141_35_1, k141_48_89, k141_218_86, k141_56_68, k141_5_51, k141_256_77, k141_214_44, k141_86_2, k141_200_162

Subsystem: Methylglyoxal Metabolism